Methane metabolism - Candidatus Arthromitus sp. SFB-mouse-NL
KEGG pathway aso00680
Organism: Candidatus Arthromitus sp. SFB-mouse-NL (Prokaryotes > Bacteria > Clostridia > Neoarthromitus)
Projected from a reference pathway through KEGG orthologs, so not all of it need apply to this organism.
Class: Metabolism > Energy metabolism

Methane is metabolized principally by methanotrophs and methanogens in the global carbon cycle. Methanotrophs consume methane as the only source of carbon, while methanogens produce methane as a metabolic byproduct. Methylotrophs, which are microorganisms that can obtain energy for growth by oxidizing one-carbon compounds, such as methanol and methane, are situated between methanotrophs and methanogens. Methanogens can obtain energy for growth by converting a limited number of substrates to methane under anaerobic conditions. Three types of methanogenic pathways are known: CO2 to methane, methanol to methane, and acetate to methane. Methanogens use 2-mercaptoethanesulfonate (CoM; coenzyme M) as the terminal methyl carrier in methanogenesis and have four enzymes for CoM biosynthesis. Coenzyme B-Coenzyme M heterodisulfide reductase (Hdr), requiring for the final reaction steps of methanogenic pathway, is divided into two types: cytoplasmic HdrABC in most methanogens and membrane-bound HdrED in Methanosarcina species. In methanotrophs and methyltrophs methane is oxidized to form formaldehyde, which is at the diverging point for further oxidation to CO2 for energy source and assimilation for biosynthesis. There are three pathways that convert formaldehyde to C2 or C3 compounds: serine pathway, ribulose monophosphate pathway, and xylulose monophosphate pathway. The first two pathways are found in prokaryotes and the third is found in yeast. As a special case of methylotrophs, various amines can be used as carbon sources in trimethylamine metabolism.

Formaldehyde assimilation, ribulose monophosphate pathway (module M00345, partly present):
1. D-Ribulose 5-phosphate + Formaldehyde => D-arabino-Hex-3-ulose 6-phosphate. Reaction R05338. No gene is listed for this step.
2. D-arabino-Hex-3-ulose 6-phosphate => D-Fructose 6-phosphate. Reaction R05339. No gene is listed for this step.
3. D-Fructose 6-phosphate => D-Fructose 1,6-bisphosphate. ATP + D-Fructose 6-phosphate <=> ADP + D-Fructose 1,6-bisphosphate (R00756, EC 2.7.1.11). Catalysed by 6-phosphofructokinase 1: pfkA1 (SFBmNL_00099); ATP-dependent phosphofructokinase / diphosphate-dependent phosphofructokinase: pfkA2 (SFBmNL_01301).
4. D-Fructose 1,6-bisphosphate <=> D-Glyceraldehyde 3-phosphate. D-Fructose 1,6-bisphosphate <=> Glycerone phosphate + D-Glyceraldehyde 3-phosphate (R01068, EC 4.1.2.13). Catalysed by fructose-bisphosphate aldolase, class II: fba (SFBmNL_01385).

Further reactions:
* Glycine => L-Serine. 5,10-Methylenetetrahydrofolate + Glycine + H2O <=> Tetrahydrofolate + L-Serine (R00945, EC 2.1.2.1). Catalysed by glycine hydroxymethyltransferase: glyA (SFBmNL_00926).
* Hydroxypyruvate => D-Glycerate. D-Glycerate + NAD+ <=> Hydroxypyruvate + NADH + H+ (R01388, EC 1.1.1.29). Catalysed by glycerate dehydrogenase: SFBmNL_01115.
* 2-Phospho-D-glycerate <=> Phosphoenolpyruvate. 2-Phospho-D-glycerate <=> Phosphoenolpyruvate + H2O (R00658, EC 4.2.1.11). Catalysed by enolase 1/2/3: eno (SFBmNL_00209).
* Acetate <=> Acetyl phosphate. ATP + Acetate <=> ADP + Acetyl phosphate (R00315, EC 2.7.2.1). Catalysed by acetate kinase: ackA (SFBmNL_00666).
* Acetyl phosphate <=> Acetyl-CoA. Acetyl-CoA + Orthophosphate <=> CoA + Acetyl phosphate (R00230, EC 2.3.1.8). Catalysed by phosphate acetyltransferase: pta (SFBmNL_00665).
* L-Serine => 5,10-Methylenetetrahydromethanopterin. L-Serine + 5,6,7,8-Tetrahydromethanopterin <=> 5,10-Methylenetetrahydromethanopterin + Glycine + H2O (R09099, EC 2.1.2.1). Catalysed by glycine hydroxymethyltransferase: glyA.
* 2-Phospho-D-glycerate <=> 3-Phospho-D-glycerate (R01518, EC 5.4.2.12). Catalysed by 2,3-bisphosphoglycerate-independent phosphoglycerate mutase: gpmI (SFBmNL_00208).
